One subsystem of SRR9274918.asm1 (Gibbons-Lab/2021_microbiome_course_data), a genome-scale metabolic model of an organism or community that the file does not name: 5 reactions.
The model file names no subsystems; reactions are grouped by the subsystem or pathway that their identifiers have in BiGG, VMH, KEGG or MetaCyc, so a group may be only a fragment of its pathway.

1. Acetamide transport, extracellular
   Acetamide [extracellular space] -> Acetamide [cytosol]

2. Release of biotin across the basolatral membrane
   Biotin [cytosol] <-> Biotin [extracellular space]

3. DHPt
   4,5-dihydroxy-2,3-pentanedione [cytosol] -> 4,5-dihydroxy-2,3-pentanedione [extracellular space]

4. IBTOLt
   Isobutanol [cytosol] -> Isobutanol [extracellular space]

5. Thiamine transprot (passive - red blood cell)
   Thiamin [extracellular space] <-> Thiamin [cytosol]

Subsystem: Transport of unknown mechanism